Lactobacillus casei strain B900021 (Tjmoutinho/Lactobacillus): Citrate cycle (TCA cycle)
Organism: Lacticaseibacillus casei
3 reactions and 2 genes.
The model file names no subsystems; reactions are grouped by the subsystem or pathway that their identifiers have in BiGG, VMH, KEGG or MetaCyc, so a group may be only a fragment of its pathway.

1. (S)-malate hydro-lyase (fumarate-forming), EC 4.2.1.2
   L-Malate <=> H2O + Fumarate  (cytosol)
   Genes: 1582__SBML_DOTPSBML_DOT__peg_._76

2. 3-Carboxy-1-hydroxypropyl-ThPP:lipoamde, EC 1.2.4.2
   Lipoamide + 3-Carboxy-1-hydroxypropyl-ThPP <=> TPP + S-Succinyldihydrolipoamide  (cytosol)
   Genes: 1582__SBML_DOTPSBML_DOT__peg_._2539

3. 2-Oxoglutarate:Thiamin diphosphate 2-oxidoreductase(decarboxylating, EC 1.2.4.2
   2-Oxoglutarate + TPP + H+ => CO2 + 3-Carboxy-1-hydroxypropyl-ThPP  (cytosol)
   Genes: 1582__SBML_DOTPSBML_DOT__peg_._2539

Genes: 1582__SBML_DOTPSBML_DOT__peg_._2539, 1582__SBML_DOTPSBML_DOT__peg_._76